A KEGG organism pathway
Organism: Bartonella sp. WD16.2 (Prokaryotes > Bacteria > Alphaproteobacteria > Bartonella)
Genes are placed on KEGG's reference pathway by orthology. The organism may not use every step.

Reactions:
- L-Alanine <=> D-Alanine (R00401, EC 5.1.1.1). Catalysed by alanine racemase: BWD162_010370.
- D-Alanine => D-Alanyl-D-alanine. ATP + 2 D-Alanine <=> ADP + Orthophosphate + D-Alanyl-D-alanine (R01150, EC 6.3.2.4). Catalysed by D-alanine-D-alanine ligase: BWD162_009180.
- D-Glutamine => D-Glutamate. D-Glutamine + H2O <=> D-Glutamate + Ammonia (R01579, EC 3.5.1.2). Catalysed by phosphoribosylformylglycinamidine synthase subunit PurQ / glutaminase: BWD162_007390.
- D-Glutamate => UDP-N-acetylmuramoyl-L-alanyl-D-glutamate. ATP + UDP-N-acetylmuramoyl-L-alanine + D-Glutamate <=> ADP + Orthophosphate + UDP-N-acetylmuramoyl-L-alanyl-D-glutamate (R02783, EC 6.3.2.9). Catalysed by UDP-N-acetylmuramoylalanine--D-glutamate ligase: BWD162_009230.
- L-Glutamate <=> D-Glutamate (R00260, EC 5.1.1.3). Catalysed by glutamate racemase: BWD162_006040.
- LL-2,6-Diaminoheptanedioate <=> meso-2,6-Diaminoheptanedioate (R02735, EC 5.1.1.7). Catalysed by diaminopimelate epimerase: BWD162_014630.
- meso-2,6-Diaminoheptanedioate => L-Lysine. meso-2,6-Diaminoheptanedioate <=> L-Lysine + CO2 (R00451, EC 4.1.1.20). Catalysed by diaminopimelate decarboxylase: BWD162_014250.

This pathway is D-Amino acid metabolism - Bartonella sp. WD16.2.
KEGG pathway barw00470
Class: Metabolism > Metabolism of other amino acids
